SRR9220351.asm1 (Gibbons-Lab/2021_microbiome_course_data): Pyrimidine metabolism
Organism: an organism or community that the file does not name
8 reactions and 6 genes.
The model file names no subsystems; reactions are grouped by the subsystem or pathway that their identifiers have in BiGG, VMH, KEGG or MetaCyc, so a group may be only a fragment of its pathway.

1. DCMP deaminase, EC 3.5.4.12
   DCMP + H2O + H+ → DUMP + Ammonium  (cytosol)
   Genes: k141_200_34
   Rhea 22924, 22925; KEGG R01663; MetaNetX MNXR97185

2. Dihydropyrimidinase, EC 3.5.2.2
   5,6-dihydrouracil + H2O → N-Carbamoyl-beta-alanine + H+  (cytosol)
   Genes: k141_22_13
   Rhea 16121, 16122; KEGG R02269; MetaNetX MNXR97432

3. Pyrimidine-nucleoside phosphorylase (cytosine), EC 2.4.2.2
   Cytosine + Alpha-D-Ribose 1-phosphate ⇌ Cytidine + Phosphate  (cytosol)
   Genes: k141_55_23
   KEGG R02296; MetaNetX MNXR103376

4. ITP:cytidine 5'-phosphotransferase, EC 2.7.1.48
   Cytidine + ITP → CMP + H+ + IDP  (cytosol)
   Genes: k141_124_18
   KEGG R00962; MetaNetX MNXR100885

5. Pyruvate kinase(5), EC 2.7.1.40
   H+ + IDP + Phosphoenolpyruvate → ITP + Pyruvate  (cytosol)
   Genes: k141_37_1
   KEGG R00724; MetaNetX MNXR103374

6. Uridine kinase (ITP:Uridine), EC 2.7.1.48
   ITP + Uridine → H+ + IDP + UMP  (cytosol)
   Genes: k141_124_18
   KEGG R00970; MetaNetX MNXR105164

7. RNTR3_2
   CTP + Reduced FMN → DCTP + FMN C17H19N4O9P + H2O  (cytosol)
   Genes: k141_133_2

8. RNTR4_2
   Reduced FMN + UTP → DUTP + FMN C17H19N4O9P + H2O  (cytosol)
   Genes: k141_133_2

Genes: k141_200_34, k141_22_13, k141_124_18, k141_37_1, k141_55_23, k141_133_2